reconC (gabrielatof/MCF7-Fn-MetabolicModel): Lysine metabolism
Organism: Homo sapiens
7 reactions and 2 genes.

reaction | equation | compartment | EC | gene rule | PMID
AASAD3m: L-aminoadipate-semialdehyde dehydrogenase (NADH), mitochondrial | H2O + NAD(1-) + L-allysine -> 2 H+ + L-2-aminoadipate(1-) + NADH(2-) | mitochondrion | 1.2.1.31 | - | 15865210
AATAi: 2-aminoadipate transaminase, irreversible | L-2-aminoadipate(1-) + 2-oxoglutarate(2-) <-> 2-oxoadipate(2-) + L-glutamate(1-) | cytoplasm | 2.6.1.39 | AADAT | 12126930
LYSOXp: L-lysine oxidase, peroxisomal | dioxygen + H2O + L-lysinium(1+) -> hydrogen peroxide + ammonium + 6-amino-2-oxohexanoic acid | peroxisome | 1.4.3.14 | - | 10485319, 10772957, 6811962
PPD2CSPp | 6-amino-2-oxohexanoic acid -> 1-piperideine-2-carboxylate + H2O | peroxisome | - | - | 10485319, 10772957
1PPDCRp: delta1-piperideine-2-carboxylate reductase, perixosomal | 1-piperideine-2-carboxylate + H+ + NADH(2-) -> L-pipecolic acid + NAD(1-) | peroxisome | 1.5.1.1, 1.5.1.21 | - | 10485319, 10772957
LPCOXp: L-pipecolate oxidase, peroxisomal | L-pipecolic acid + dioxygen -> H+ + hydrogen peroxide + 1-piperideine-6-carboxylate | peroxisome | 1.5.3.7 | PIPOX | 10772957
RE1254C: RE1254 | H2O + H+ + 1-piperideine-6-carboxylate <-> L-allysine | cytoplasm | 1.14.17.1 | - | 3443096, 7759508, 9763470

Genes: AADAT, PIPOX